One subsystem of GCA_002222615.2 (dienerlab/2026_strain_course), a genome-scale metabolic model of an organism or community that the file does not name: 14 reactions and 11 genes.

reaction | equation | compartment | EC | gene rule | PMID
quinone reductase | H+ + NADH + Menaquinone 7 => NAD + mql7 | cytosol | 7.1.1.2 | CP022412_2_467 | -
NADH:ubiquinone oxidoreductase | H+ + NADH + Q => NAD + QH2 | cytosol | 7.1.1.2 | (CP022412_2_1359 and CP022412_2_1360 and CP022412_2_1361 and CP022412_2_1365 and CP022412_2_1366 and (CP022412_2_1885 or CP022412_2_2290) and CP022412_2_2285 and CP022412_2_2286 and CP022412_2_2289) or CP022412_2_467 | -
NADH dehydrogenase (ubiquinone-8 & 3 protons) (periplasm) | 5 H+ [cytosol] + NADH [cytosol] + Ubiquinone-8 [cytosol] <=> NAD [cytosol] + 4 H+ [extracellular space] + Ubiquinol-8 [cytosol] | several | 7.1.1.2 | CP022412_2_467 | -
dihydronicotinamide adenine dinucleotide-coenzyme Q reductase | H+ + NADH + Ubiquinone-8 => NAD + Ubiquinol-8 | cytosol | 7.1.1.2 | CP022412_2_467 | -
Complex I dehydrogenase | H+ + NADH + Ubiquinone-6 => NAD + Ubiquinol-6 | cytosol | 7.1.1.2 | CP022412_2_467 | -
NADH dehydrogenase (menaquinone-7 & 4 protons) | 5 H+ [cytosol] + NADH [cytosol] + Menaquinone 7 [cytosol] => NAD [cytosol] + 4 H+ [extracellular space] + mql7 [cytosol] | several | 7.1.1.2 | CP022412_2_467 | -
NADH dehydrogenase (methylmenaquinone7 & no proton) | H+ + NADH + methylmenaquinone 7 => NAD + methymenaquinol 7 | cytosol | 7.1.1.2 | CP022412_2_467 | -
NADH dehydrogenase (methylmenaquinone-7 & 4 protons) | 5 H+ [cytosol] + NADH [cytosol] + methylmenaquinone 7 [cytosol] <=> NAD [cytosol] + 4 H+ [extracellular space] + methymenaquinol 7 [cytosol] | several | 7.1.1.2 | CP022412_2_467 | -
NADH dehydrogenase (menaquinone-8 & 0 protons) | H+ + NADH + Menaquinone 8 => NAD + Menaquinol 8 | cytosol | 7.1.1.2 | CP022412_2_467 | -
NADH dehydrogenase (menaquinone-8 & 3 protons) (periplasm) | NAD [cytosol] + 3 H+ [extracellular space] + Menaquinol 8 [cytosol] => 4 H+ [cytosol] + NADH [cytosol] + Menaquinone 8 [cytosol] | several | 7.1.1.2 | CP022412_2_467 | -
NADH dehydrogenase (menaquinone-8 & 2 protons) | 3 H+ [cytosol] + NADH [cytosol] + Menaquinone 8 [cytosol] => NAD [cytosol] + 2 H+ [extracellular space] + Menaquinol 8 [cytosol] | several | 7.1.1.2 | CP022412_2_467 | -
NADH dehydrogenase (demethylmenaquinone-8 & 3 protons) (periplasm) | NAD [cytosol] + 3 H+ [extracellular space] + 2-Demethylmenaquinol 8 [cytosol] => 4 H+ [cytosol] + NADH [cytosol] + 2-Demethylmenaquinone 8 [cytosol] | several | 7.1.1.2 | CP022412_2_467 | -
quinone reductase | H+ + NADH + 2-Demethylmenaquinone 8 => NAD + 2-Demethylmenaquinol 8 | cytosol | 7.1.1.2 | CP022412_2_467 | -
NADH dehydrogenase (demethylmenaquinone-8 & 2.8 protons) | 3.8 H+ [cytosol] + NADH [cytosol] + 2-Demethylmenaquinone 8 [cytosol] => NAD [cytosol] + 2.8 H+ [extracellular space] + 2-Demethylmenaquinol 8 [cytosol] | several | 7.1.1.2 | CP022412_2_467 | -

Genes: CP022412_2_467, CP022412_2_1359, CP022412_2_1360, CP022412_2_1361, CP022412_2_1365, CP022412_2_1366, CP022412_2_1885, CP022412_2_2290, CP022412_2_2285, CP022412_2_2286, CP022412_2_2289

Subsystem: Fe(II) oxidation